One subsystem of E. coli iJR904 (bioasp/meneco-pp), a genome-scale metabolic model of an organism or community that the file does not name: 5 reactions.
The model file names no subsystems; reactions are grouped by the subsystem or pathway that their identifiers have in BiGG, VMH, KEGG or MetaCyc, so a group may be only a fragment of its pathway.

1. Alanine racemase, EC 5.1.1.1
   ala-L ⇌ ala-D  (cytosol)

2. D-Amino acid dehydrogenase, EC 1.4.99.1
   ala-D + FAD + H2O → Pyruvate + FADH2 + Ammonium  (cytosol)

3. Asparagine synthase (glutamine-hydrolysing), EC 6.3.5.4
   asp-L + ATP C10H12N5O13P3 + gln-L + H2O → H+ + glu-L + Diphosphate + asn-L + AMP C10H12N5O7P  (cytosol)

4. Aspartate transaminase, EC 2.6.1.1
   2-Oxoglutarate + asp-L ⇌ glu-L + Oxaloacetate  (cytosol)

5. L-aspartase, EC 4.3.1.1
   asp-L → Ammonium + Fumarate  (cytosol)

Subsystem: Alanine and Aspartate Metabolism